380_genome (pavan-kumar-s/community_modelling): glyoxylate cycle
Organism: an organism or community that the file does not name
8 reactions and 3 genes.

reaction | equation | compartment | EC | gene rule | PMID
rxn00256_c0: acetyl-CoA:oxaloacetate C-acetyltransferase (thioester-hydrolysing) | H2O + Acetyl-CoA + Oxaloacetate => H+ + CoA + Citrate | cytosol | 2.3.3.16, 2.3.3.1, 4.1.3.7 | NODE_4_212010_213377 or NODE_6_214241_216010 | -
rxn00973_c0: citrate hydroxymutase | Citrate <=> Isocitrate | cytosol | 4.2.1.3, 4.2.1.4 | NODE_2_123020_120867 | -
rxn01388_c0: isocitrate hydro-lyase (cis-aconitate-forming) | Isocitrate <=> H2O + cis-Aconitate | cytosol | 4.2.1.3, 4.2.1.4 | NODE_2_123020_120867 | -
rxn00974_c0: citrate hydro-lyase (cis-aconitate-forming) | Citrate <=> H2O + cis-Aconitate | cytosol | 4.2.1.3, 4.2.1.4 | NODE_2_123020_120867 | -
rxn15280_c0: isocitrate hydro-lyase (cis-aconitate-forming) | D-threo-Isocitric acid <=> H2O + cis-Aconitate | cytosol | 4.2.1.3, 4.2.1.4 | NODE_2_123020_120867 | -
rxn15281_c0: isocitrate hydro-lyase (cis-aconitate-forming) | D-erythro-Isocitric acid <=> H2O + cis-Aconitate | cytosol | 4.2.1.3, 4.2.1.4 | NODE_2_123020_120867 | -
rxn15171_c0: citrate hydroxymutase | Citrate <=> D-threo-Isocitric acid | cytosol | 4.2.1.3, 4.2.1.4 | NODE_2_123020_120867 | -
rxn15172_c0: citrate hydroxymutase | Citrate <=> D-erythro-Isocitric acid | cytosol | 4.2.1.3, 4.2.1.4 | NODE_2_123020_120867 | -

Genes: NODE_4_212010_213377, NODE_6_214241_216010, NODE_2_123020_120867